Tyrosine metabolism in Cutibacterium acnes HL087PA3
Subsystem of AGORA2 Cutibacterium acnes HL087PA3, a genome-scale metabolic model of Cutibacterium acnes HL087PA3, version 2.01. It holds 10 reactions and 20 genes.

- 3,4-Dihydroxymandelaldehyde + H+ + NADH <-> 3,4-Dihydroxyphenylethyleneglycol + NAD+ in the cytosol. 3, 4-Dihydroxyphenylethyleneglycol:NAD+ Oxidoreductase (EC 1.1.1.1), encoded by HMPREF9581_RS02445 or HMPREF9581_RS09380 or WP_002520084.1 or WP_002515577.1 or HMPREF9581_RS10990 or HMPREF9581_RS06940. Rhea 31150; KEGG R04880; MetaNetX MNXR94833.
- 2-Hydroxyhepta-2-4-dienedioate <-> 2-Oxohept-3-ene-1,7-dioate in the cytosol. 2-hydroxyhepta-2,4-diene-1,7-dioate isomerase (EC 4.1.1.68), encoded by WP_002516499.1. MetaNetX MNXR85184.
- L-Arogenate + NAD+ <-> CO2 + NADH + L-tyrosine in the cytosol. Arogenate dehydrogenase (NAD+) (EC 1.3.1.43), encoded by 765083.3.1782_22.peg. MetaNetX MNXR7251.
- L-Arogenate + NADP+ <-> CO2 + NADPH + L-tyrosine in the cytosol. Arogenate dehydrogenase (NADP+) (EC 1.3.1.78), encoded by HMPREF9581_RS03085. MetaNetX MNXR8606.
- 2-Oxoglutarate + L-tyrosine <-> 3-(4-hydroxyphenyl)pyruvate + L-glutamate in the cytosol. Tyrosine Transaminase (EC 2.6.1.1, 2.6.1.5, 2.6.1.57, 2.6.1.9), encoded by 765083.3.1840_20.peg or 765083.3.2135_21.peg or 765083.3.2136_21.peg or 765083.3.427_17.peg. KEGG R00734; MetaNetX MNXR105000.
- 2 3-(4-hydroxyphenyl)pyruvate + O2 -> 2 4-hydroxyphenylacetate + 2 CO2 in the cytosol. 4-Hydroxyphenylpyruvate:oxygen oxidoreductase (decarboxylating), encoded by WP_002516994.1.
- Maleylpyruvate <-> 3-Fumarylpyruvate in the cytosol. 3-Maleylpyruvate cis-trans-isomerase, encoded by WP_002525657.1 or WP_074323604.1.
- NADP+ + Prephenate -> 3-(4-hydroxyphenyl)pyruvate + CO2 + NADPH in the cytosol. PrephenateNADP+ oxidoreductase(decarboxylating) (EC 1.3.1.13), encoded by WP_011183816.1. MetaNetX MNXR4403.
- ATP + H+ + Protein tyrosine <-> Protein Tyrosine Phosphate + ADP in the cytosol. ATP:[protein]-L-tyrosine O-phosphotransferase (receptor-type), encoded by WP_007400874.1 or WP_002515030.1.
- S-Adenosyl-L-methionine + Tyramine -> N-methyltyraminium + S-Adenosyl-L-homocysteine + H+ in the cytosol. Catechol O-Methyltransferase (EC 2.1.1.6), encoded by HMPREF9581_RS07475. MetaNetX MNXR7608.